One subsystem of 1946696.0 (lanl/friendlyNets), a genome-scale metabolic model of Lachnoclostridium sp. UBA6475: 14 reactions and 19 genes.
The model file names no subsystems; reactions are grouped by the subsystem or pathway that their identifiers have in BiGG, VMH, KEGG or MetaCyc, so a group may be only a fragment of its pathway.

1. N-Succinyl-LL-2,6-diaminoheptanedioate amidohydrolase, EC 3.5.1.18
   N-Succinyl-L-2,6-diaminopimelate + H2O <=> Succinate + LL-2,6-Diaminopimelate  (cytosol)
   Genes: WP_236945982.1 or WP_236945983.1 or WP_236946230.1

2. LL-2,6-Diaminoheptanedioate 2-epimerase, EC 5.1.1.7
   LL-2,6-Diaminopimelate <=> meso-2,6-Diaminopimelate  (cytosol)
   Genes: WP_057572098.1 or WP_065551907.1

3. UDP-N-acetylmuramoyl-L-alanyl-D-glutamate:(L)-meso-2,6-diaminoheptanedioate gamma-ligase (ADP-forming), EC 6.3.2.13
   UDP-N-acetylmuramoyl-L-alanyl-D-glutamate + ATP + meso-2,6-Diaminopimelate => ADP + Phosphate + H+ + UDP-N-acetylmuramoyl-L-alanyl-D-gamma-glutamyl-meso-2-6-diaminopimelate  (cytosol)
   Genes: WP_065547417.1

4. UDP-N-acetylmuramoyl-L-alanyl-D-glutamyl-meso-2,6-diaminoheptanedioate:D-alanyl-D-alanine ligase(ADP-forming), EC 6.3.2.10, 6.3.2.15
   ATP + Ala-Ala + UDP-N-acetylmuramoyl-L-alanyl-D-gamma-glutamyl-meso-2-6-diaminopimelate => ADP + Phosphate + H+ + UDP-N-acetylmuramoyl-L-alanyl-D-glutamyl-6-carboxy-L-lysyl-D-alanyl- D-alanine  (cytosol)
   Genes: WP_065547416.1

5. meso-2,6-diaminoheptanedioate carboxy-lyase (L-lysine-forming), EC 4.1.1.20
   H+ + meso-2,6-Diaminopimelate => CO2 + L-Lysine  (cytosol)
   Genes: WP_065550309.1

6. N6-Acetyl-LL-2,6-diaminoheptanedioate amidohydrolase, EC 3.5.1.47
   N-acetyl-LL-2,6-diaminopimelate + H2O <=> Acetate + LL-2,6-Diaminopimelate  (cytosol)
   Genes: WP_065550205.1 or WP_065548966.1 or WP_236946242.1

7. LL-2,6-diaminoheptanedioate:2-oxoglutarate aminotransferase, EC 2.6.1.83
   2-Oxoglutarate + LL-2,6-Diaminopimelate => tetrahydrodipicolinate + H2O + L-Glutamate + H+  (cytosol)
   Genes: WP_065550437.1

8. Acetyl-L,L-diaminopimelate aminotransferase, EC 2.6.1.-
   L-2-Acetamido-6-oxopimelate + L-Glutamate => 2-Oxoglutarate + N-acetyl-LL-2,6-diaminopimelate  (cytosol)

9. 2,3,4,5-Tetrahydrodipicolinate:NADP+ oxidoreductase, EC 1.3.1.26
   NADP + tetrahydrodipicolinate <=> NADPH + H+ + Dihydrodipicolinate  (cytosol)
   Genes: WP_065551537.1

10. 2,3,4,5-tetrahydrodipicolinate:NADP+ 4-oxidoreductase
   H2O + NADP + tetrahydrodipicolinate <=> NADPH + H+ + (2S,4S)-4-Hydroxy-2,3,4,5-tetrahydrodipicolinate  (cytosol)
   Genes: WP_065551537.1

11. L-aspartate-4-semialdehyde hydro-lyase [adding pyruvate and cyclizing; (2S,4S)-4-hydroxy-2,3,4,5-tetrahydrodipicolinate-forming], EC 4.3.3.7
   Pyruvate + L-Aspartate4-semialdehyde <=> (2S,4S)-4-Hydroxy-2,3,4,5-tetrahydrodipicolinate + H2O + H+  (cytosol)
   Genes: WP_002596029.1 or WP_065547182.1 or WP_065547486.1 or WP_065551536.1 or WP_065548035.1 or WP_065548134.1

12. 2,3,4,5-tetrahydrodipicolinate:NAD+ 4-oxidoreductase, EC 1.17.1.8
   H2O + NAD + tetrahydrodipicolinate <=> NADH + H+ + (2S,4S)-4-Hydroxy-2,3,4,5-tetrahydrodipicolinate  (cytosol)
   Genes: WP_065551537.1

13. Acetyl-CoA:L-2,3,4,5-tetrahydrodipicolinate N2-acetyltransferase, EC 2.3.1.89
   H2O + Acetyl-CoA + tetrahydrodipicolinate => CoA + L-2-Acetamido-6-oxopimelate  (cytosol)

14. rxn03012, EC 3.5.99.-
   L-2-Amino-6-oxopimelate => H2O + H+ + tetrahydrodipicolinate  (cytosol)

Subsystem: Lysine biosynthesis